One subsystem of iQY1018 (faepimnipa/GEMs_bacteria), a genome-scale metabolic model of an organism or community that the file does not name: 7 reactions and 2 genes.
The model file names no subsystems; reactions are grouped by the subsystem or pathway that their identifiers have in BiGG, VMH, KEGG or MetaCyc, so a group may be only a fragment of its pathway.

reaction | equation | compartment | EC | gene rule | PMID
UTP:alpha-D-glucose-1-phosphate uridylyltransferase | UTP + Glucose-1-phosphate ⇌ PPi + UDP-glucose | cytosol | 2.7.7.9 | PST_2111 | -
D-arabinitol:NAD 4-oxidoreductase | NAD + D-Lyxitol ⇌ NADH + H+ + D-Lyxulose | cytosol | 1.1.1.11 | - | -
ATP:D-xylulose 5-phosphotransferase | ATP + D-Lyxulose ⇌ ADP + D-Xylulose5-phosphate + H+ | cytosol | 2.7.1.17 | PST_2195 | -
Xylitol:NAD+ 2-oxidoreductase (D-xylulose-forming) | Xylitol + NAD ⇌ NADH + H+ + D-Lyxulose | cytosol | 1.1.1.9 | - | -
L-Gulonate:NAD+ 3-oxidoreductase | NAD + Gulonate ⇌ NADH + H+ + 3-Dehydro-L-gulonate | cytosol | 1.1.1.45 | - | -
3-Dehydro-L-gulonate carboxy-lyase | 3-Dehydro-L-gulonate + H+ ⇌ CO2 + L-Lyxulose | cytosol | 4.1.1.34 | - | -
Xylitol:NADP+ 4-oxidoreductase (L-xylulose-forming) | NADPH + H+ + L-Lyxulose ⇌ NADP + Xylitol | cytosol | 1.1.1.10 | - | -

Genes: PST_2195, PST_2111

Subsystem: Pentose and glucuronate interconversions